Pyruvate Metabolism in Saccharomyces cerevisiae S288C
Subsystem of iAZ900 (auz107/DS_Lab), a genome-scale metabolic model of Saccharomyces cerevisiae S288C. It holds 18 reactions and 21 genes.

1. acetyl CoA synthetase, EC 6.2.1.1
   Acetate + ATP + CoA → Acetyl CoA + AMP + Diphosphate  (peroxisome)
   Genes: ACS1 [YAL054C]

2. alcohol dehydrogenase reverse rxn acetaldehyde ethanol mitochondrial, EC 1.1.1.1
   Acetaldehyde + H + Nicotinamide adenine dinucleotide reduced → Ethanol + NAD+  (mitochondria)
   Genes: ADH3 [YMR083W]

3. aldehyde dehydrogenase acetylaldehyde NAD mitochondrial, EC 1.2.1.3
   Acetaldehyde + H2O + NAD+ → Acetate + 2 H + Nicotinamide adenine dinucleotide reduced  (mitochondria)
   Genes: ALD4 [YOR374W]

4. acetyl CoA synthetase, EC 6.2.1.1
   Acetate + ATP + CoA → Acetyl CoA + AMP + Diphosphate  (mitochondria)
   Genes: ACS1 [YAL054C]

5. acetyl CoA hydrolase mitochondrial irreversible, EC 3.1.2.1
   Acetyl CoA + H2O → Acetate + CoA + H  (mitochondria)
   Genes: ACH1 [YBL015W]

6. homocitrate synthase, EC 4.1.3.21
   Acetyl CoA + 2 Oxoglutarate + H2O → CoA + H + 2 Hydroxybutane 1 2 4 tricarboxylate  (mitochondria)

7. aldehyde dehydrogenase acetylaldehyde NADP mitochondrial, EC 1.2.1.4
   Acetaldehyde + H2O + NADP+ → Acetate + 2 H + Nicotinamide adenine dinucleotide phosphate reduced  (mitochondria)
   Genes: ALD5 [YER073W] or ALD4 [YOR374W]

8. D lactate dehydrogenase mitochondrial, EC 1.1.2.4
   2 Ferricytochrome c + D Lactate → 2 Ferrocytochrome c + Pyruvate  (mitochondria)
   Genes: (CYC1 [YJR048W] and DLD2 [YDL178W]) or (CYC7 [YEL039C] and DLD2 [YDL178W])

9. formaldehyde dehydrogenase, EC 1.2.1.1
   Formaldehyde + Reduced glutathione + NAD+ ⇌ S Formylglutathione + H + Nicotinamide adenine dinucleotide reduced  (cytosol)
   Genes: SFA1 [YDL168W]

10. homocitrate synthase, EC 4.1.3.21
   Acetyl CoA + 2 Oxoglutarate + H2O → CoA + H + 2 Hydroxybutane 1 2 4 tricarboxylate  (nucleus)
   Genes: LYS21 [YDL131W] or LYS20 [YDL182W]

11. L Lactate dehydrogenase cytosolicmitochondrial, EC 1.1.2.3
   L Lactate [cytosol] + 2 Ferricytochrome c [mitochondria] → Pyruvate [cytosol] + 2 Ferrocytochrome c [mitochondria]
   Genes: (CYB2 [YML054C] and CYC7 [YEL039C]) or (CYB2 [YML054C] and CYC1 [YJR048W])

12. pyruvate decarboxylase, EC 4.1.1.1
   H + Pyruvate → Acetaldehyde + CO2  (cytosol)
   Genes: PDC6 [YGR087C] or PDC5 [YLR134W] or PDC1 [YLR044C]

13. alcohol dehydrogenase reverse rxn acetaldehyde ethanol, EC 1.1.1.1
   Acetaldehyde + H + Nicotinamide adenine dinucleotide reduced → Ethanol + NAD+  (cytosol)
   Genes: ADH1 [YOL086C] or ADH4 [YGL256W] or ADH5 [YBR145W]

14. alcohol dehydrogenase forward rxn ethanol acetaldehyde, EC 1.1.1.1
   Ethanol + NAD+ → Acetaldehyde + H + Nicotinamide adenine dinucleotide reduced  (cytosol)
   Genes: ADH2 [YMR303C]

15. alcohol dehydrogenase ethanol, EC 1.1.1.1
   Ethanol + NAD+ ⇌ Acetaldehyde + H + Nicotinamide adenine dinucleotide reduced  (cytosol)
   Genes: SFA1 [YDL168W]

16. aldehyde dehydrogenase acetaldehyde NADP, EC 1.2.1.4
   Acetaldehyde + H2O + NADP+ → Acetate + 2 H + Nicotinamide adenine dinucleotide phosphate reduced  (cytosol)
   Genes: ALD6 [YPL061W]

17. acetyl CoA synthetase, EC 6.2.1.1
   Acetate + ATP + CoA → Acetyl CoA + AMP + Diphosphate  (cytosol)
   Genes: ACS2 [YLR153C]

18. pyruvate decarboxylase acetoin forming, EC 4.1.1.1
   Acetaldehyde + H + Pyruvate → R Acetoin + CO2  (cytosol)
   Genes: PDC1 [YLR044C] or PDC6 [YGR087C] or PDC5 [YLR134W]